L-asparagine biosynthesis III (tRNA-dependent) in an organism or community that the file does not name
Subsystem of bin_003 (David-Lee86/min-com-choc), a genome-scale metabolic model of an organism or community that the file does not name. It holds 4 reactions.

reaction | equation | compartment | EC | gene rule | PMID
Aspartate--tRNA ligase | tRNAAsn + L-aspartate + ATP -> an L-aspartyl-[tRNAAsn] + diphosphate + AMP | cytosol | - | - | -
RXN-20080 | ATP + an L-aspartyl-[tRNAAsn] -> ADP + a 4-phosphooxy-L-aspartyl-[tRNAAsn] | cytosol | - | - | -
RXN-20081 | a 4-phosphooxy-L-aspartyl-[tRNAAsn] + ammonia -> an L-asparaginyl-[tRNAAsn] + phosphate | cytosol | - | - | -
L-Glutamine amidohydrolase | L-glutamine + H2O -> L-glutamate + ammonia + H+ | cytosol | - | - | -